Fructose and mannose metabolism in Staphylococcus aureus HI049C
Subsystem of AGORA2 Staphylococcus aureus HI049C, a genome-scale metabolic model of Staphylococcus aureus HI049C, version 2.01. It holds 6 reactions and 6 genes.

- D-Fructose 1-phosphate ⇌ Dihydroxyacetone phosphate + D-Glyceraldehyde in the cytosol. D-Fructose 1-Phosphate D-Glyceraldehyde-3-Phosphate-Lyase (EC 4.1.2.13), encoded by SW5_RS14630.
- ATP + D-Mannose → ADP + proton + D-Mannose 6-phosphate in the cytosol. Hexokinase (D-Mannose:ATP) (EC 2.7.1.1, 2.7.1.7), no gene assigned.
- D-Mannose 6-phosphate ⇌ D-Fructose 6-phosphate in the cytosol. Mannose-6-Phosphate Isomerase (EC 5.3.1.8), encoded by SW5_RS17195 or SW5_RS14720.
- D-Mannitol 1-phosphate + Nicotinamide adenine dinucleotide ⇌ D-Fructose 6-phosphate + proton + Nicotinamide adenine dinucleotide - reduced in the cytosol. mannitol-1-phosphate 5-dehydrogenase (EC 1.1.1.17), encoded by SW5_RS14785.
- D-Mannose 1-phosphate ⇌ D-Mannose 6-phosphate in the cytosol. Phosphomannomutase (EC 5.4.2.8), encoded by SW5_RS16440.
- ATP + D-Fructose → ADP + D-Fructose 6-phosphate + proton in the cytosol. Hexokinase (D-Fructose:ATP) (EC 2.7.1.1, 2.7.1.4), encoded by SW5_RS14190.